Glyoxylate and dicarboxylate metabolism in an organism or community that the file does not name
Subsystem of lane821s003036_shovill (franciscozorrilla/soil_auxo), a genome-scale metabolic model of an organism or community that the file does not name. It holds 4 reactions and 3 genes.
The model file names no subsystems; reactions are grouped by the subsystem or pathway that their identifiers have in BiGG, VMH, KEGG or MetaCyc, so a group may be only a fragment of its pathway.

- 4 Hydroxy 2 oxoglutarate ⇌ Glyoxylate + Pyruvate in the cytosol. 2-dehydro-3-deoxy-phosphogluconate aldolase (EC 4.1.3.16, 4.1.3.42), encoded by contig00002_615.
- Glyoxylate + H2O + NAD+ → 2 H+ + NADH + Oxalate in the cytosol. Glyoxylate oxidase, encoded by contig00001_119.
- Glyoxylate + L-Serine ⇌ Glycine + Hydroxypyruvate in the cytosol. Serine-glyoxilate aminotransferase (EC 2.6.1.45), no gene assigned.
- Glycolate + O2 → Glyoxylate + Hydrogen peroxide in the cytosol. Glycolate oxidase (EC 1.1.3.15), encoded by contig00001_249.

Genes: contig00002_615, contig00001_119, contig00001_249